One subsystem of Generated by homology with MetaCyc database (JunGeng/Microbiota-D3), a genome-scale metabolic model of Streptococcus salivarius: 4 reactions and 3 genes.

- ATP + dGMP <-> ADP + dGDP in the system. dGMP kinase;deoxyguanylate kinase (EC 2.7.4.13, 2.7.4.12), encoded by WP_002884259.1.
- ATP + dGDP -> ADP + dGTP in the system. dGDP kinase (EC 2.7.4.6), encoded by WP_002891053.1.
- ATP + dAMP -> ADP + dADP in the system. dAMP kinase (EC 2.7.4.13, 2.7.4.11), encoded by WP_002885632.1.
- ATP + dADP -> ADP + dATP in the system. dADP kinase (EC 2.7.4.6), encoded by WP_002891053.1.

Genes: WP_002884259.1, WP_002891053.1, WP_002885632.1

Subsystem: purine deoxyribonucleosides salvage